CoA synthesis in Salmonella enterica subsp enterica serovar Stanley str 06 0538
Subsystem of AGORA2 Salmonella enterica subsp enterica serovar Stanley str 06 0538, a genome-scale metabolic model of Salmonella enterica subsp enterica serovar Stanley str 06 0538, version 2.01. It holds 13 reactions and 12 genes.

1. ATP:Pantothenate 4-Phosphotransferase (r0578), EC 2.7.1.33
   ATP + pantetheine <-> ADP + H+ + Pantetheine 4-phosphate  (cytosol)
   Genes: 1328332.3.1156_7.peg
   MetaNetX MNXR5843

2. Phosphopantetheine Adenylyltransferase (Ec 2.7.7.3) (PTPAT)
   ATP + H+ + Pantetheine 4-phosphate -> Dephospho-CoA + Diphosphate  (cytosol)
   Genes: 1328332.3.2767_15.peg
   MetaNetX MNXR4514

3. Dephospho Coenzyme A Kinase (DPCOAK), EC 2.7.1.24
   ATP + Dephospho-CoA -> ADP + CoA + H+  (cytosol)
   Genes: 1328332.3.767_12.peg
   Rhea 18248; KEGG R00130; MetaNetX MNXR97762

4. 2 dehydropantoate formaldehyde lyase 3 methyl 2 oxobutanoate forming (2DHPL)
   2-Dehydropantoate <-> 3-methyl-2-oxobutanoate + formaldehyde  (cytosol)
   Genes: L096_RS0101370
   MetaNetX MNXR7147

5. 3-methyl-2-oxobutanoate hydroxymethyltransferase (MOHMT), EC 2.1.2.11
   3-methyl-2-oxobutanoate + H2O + 5,10-Methylenetetrahydrofolate -> 2-Dehydropantoate + 5,6,7,8-Tetrahydrofolate  (cytosol)
   Genes: 1328332.3.818.peg
   MetaNetX MNXR3626

6. 2-dehydropantoate 2-reductase (DPR), EC 1.1.1.169
   2-Dehydropantoate + H+ + NADPH -> NADP+ + (R)-Pantoate  (cytosol)
   Genes: 1328332.3.199.peg or 1328332.3.517.peg

7. pantothenate synthase (PANTS), EC 6.3.2.1
   beta-alanine + ATP + (R)-Pantoate -> AMP + H+ + (R)-Pantothenate + Diphosphate  (cytosol)
   Genes: 1328332.3.817.peg
   MetaNetX MNXR4088

8. Pantothenate Kinase (PNTK), EC 2.7.1.33
   ATP + (R)-Pantothenate -> D-4-Phosphopantothenate + ADP + H+  (cytosol)
   Genes: 1328332.3.1156_7.peg
   Rhea 16376; KEGG R03018; MetaNetX MNXR103050

9. Phosphopantothenate-Cysteine Ligase (PPNCL3), EC 6.3.2.-, 6.3.2.5
   D-4-Phosphopantothenate + ATP + L-cysteine -> N-((R)-4-Phosphopantothenoyl)-L-cysteine + AMP + H+ + Diphosphate  (cytosol)
   Genes: L096_RS0113735
   Rhea 25159; KEGG R04230; MetaNetX MNXR103120

10. Phosphopantothenoylcysteine Decarboxylase (PPCDC), EC 4.1.1.36
   N-((R)-4-Phosphopantothenoyl)-L-cysteine + H+ -> CO2 + Pantetheine 4-phosphate  (cytosol)
   Genes: 1328332.3.2762.peg
   Rhea 16796; KEGG R03269; MetaNetX MNXR103098

11. (R)-4-Phosphopantothenate:L-Cysteine Ligase Ec:6.3.2.5 (r0671)
   D-4-Phosphopantothenate + CTP + L-cysteine -> N-((R)-4-Phosphopantothenoyl)-L-cysteine + CMP + H+ + Diphosphate  (cytosol)
   Genes: 1328332.3.2762.peg
   MetaNetX MNXR4400

12. acyl-carrier protein synthase (ACPS1), EC 2.7.8.7
   apoprotein + CoA -> acyl carrier protein + H+ + adenosine 3,5-bismonophosphate(4-)  (cytosol)
   Genes: L096_RS0100950
   MetaNetX MNXR81542

13. [acyl-carrier-protein] phosphodiesterase (ACPpds), EC 3.1.4.14
   acyl carrier protein + H2O -> apoprotein + H+ + Pantetheine 4-phosphate  (cytosol)
   Genes: L096_RS0102375
   MetaNetX MNXR81549

Genes: L096_RS0101370, L096_RS0100950, L096_RS0102375, 1328332.3.767_12.peg, 1328332.3.199.peg, 1328332.3.517.peg, 1328332.3.818.peg, 1328332.3.817.peg, 1328332.3.1156_7.peg, 1328332.3.2762.peg, L096_RS0113735, 1328332.3.2767_15.peg